155 (SBRG/bigg_models): Methylglyoxal Metabolism
Organism: Escherichia coli str. K-12 substr. MG1655
9 reactions and 8 genes.

- Aminoacetone + H2O + O2 → Methylglyoxal + Hydrogen peroxide + Ammonium in the cytosol. Aminoacetone:oxygen oxidoreductase(deaminating)(flavin-containing) (EC 1.4.3.21, 1.4.3.4, 1.4.3.6), no gene assigned.
- Methylglyoxal + NADPH + H+ → NADP+ + Acetol in the cytosol. Aldose reductase (methylglyoxal) (EC 1.1.1, 1.1.1.-), encoded by dkgA [b3012] or dkgB [b0207] or yeaE [b1781] or gpr [b3001].
- Methylglyoxal + H2O → H+ + D-Lactate in the cytosol. Glyoxalase III (EC 4.2.1.130), no gene assigned.
- H+ + NADH + Methylglyoxal → NAD+ + D-Lactaldehyde in the cytosol. D-Lactaldehyde:NAD+ 1-oxidoreductase (EC 1.1.1.78, 1.1.1.79), encoded by gldA [b3945].
- H+ + NADH + D-Lactaldehyde ⇌ (R)-Propane-1,2-diol + NAD+ in the cytosol. Lacaldehyde reductase (R-propane-1,2-diol forming) (EC 1.1.1.77), no gene assigned.
- H+ + NADPH + Methylglyoxal → NADP+ + L-Lactaldehyde in the cytosol. L-Lactaldehyde:NADP+ 1-oxidoreductase (EC 1.1.1.283, 1.2.1.49), no gene assigned.
- Reduced glutathione + Methylglyoxal → (R)-S-Lactoylglutathione in the cytosol. Lactoylglutathione lyase (EC 4.4.1.5), encoded by gloA [b1651].
- H2O + (R)-S-Lactoylglutathione → H+ + Reduced glutathione + D-Lactate in the cytosol. Hydroxyacylglutathione hydrolase (EC 3.1.2.6), encoded by gloB [b0212].
- Dihydroxyacetone phosphate → Methylglyoxal + Phosphate in the cytosol. Methylglyoxal synthase (EC 4.2.3.3), encoded by mgsA [b0963].